One subsystem of ecoli_k12_genome (kshitijtandon/fisabio-gapseq-workshop), a genome-scale metabolic model of an organism or community that the file does not name: 113 reactions and 10 genes.

reaction | equation | compartment | EC | gene rule | PMID
Succinyl-CoA:acetyl-CoA C-acyltransferase | CoA + 3-Oxoadipyl-CoA → Acetyl-CoA + Succinyl-CoA | cytosol | 2.3.1.16 | NP_415915.1 or NP_416728.1 or NP_416844.1 or NP_417321.2 or YP_026272.1 | -
Acetyl-CoA:acetyl-CoA C-acetyltransferase | 2 Acetyl-CoA ⇌ CoA + Acetoacetyl-CoA | cytosol | 2.3.1.16, 2.3.1.9 | NP_415915.1 or NP_416728.1 or NP_416844.1 or NP_417321.2 or YP_026272.1 | -
(S)-3-Hydroxybutanoyl-CoA:NAD+ oxidoreductase | NAD + (S)-3-Hydroxybutyryl-CoA ⇌ H+ + NADH + Acetoacetyl-CoA | cytosol | 1.1.1.35 | NP_416843.1 or NP_418288.1 | -
acetyl-CoA:propanoyl-CoA 2-C-acetyltransferase | Acetyl-CoA + Propionyl-CoA ⇌ CoA + 2-Methylacetoacetyl-CoA | cytosol | 2.3.1.16 | NP_415915.1 or NP_416728.1 or NP_416844.1 or NP_417321.2 or YP_026272.1 | -
butanoyl-CoA:acetyl-CoA C-butanoyltransferase | Acetyl-CoA + Butyryl-CoA ⇌ CoA + 3-Oxohexanoyl-CoA | cytosol | 2.3.1.16, 2.3.1.9 | NP_415915.1 or NP_416728.1 or NP_416844.1 or NP_417321.2 or YP_026272.1 | -
(S)-Hydroxyhexanoyl-CoA:NAD+ oxidoreductase | NAD + (S)-Hydroxyhexanoyl-CoA ⇌ H+ + NADH + 3-Oxohexanoyl-CoA | cytosol | 1.1.1.35 | NP_416843.1 or NP_418288.1 | -
Octanoyl-CoA:acetyl-CoA C-acyltransferase | Acetyl-CoA + Octanoyl-CoA ⇌ CoA + 3-Oxodecanoyl-CoA | cytosol | 2.3.1.16 | NP_415915.1 or NP_416728.1 or NP_416844.1 or NP_417321.2 or YP_026272.1 | -
(S)-Hydroxydecanoyl-CoA:NAD+ oxidoreductase | NAD + (S)-Hydroxydecanoyl-CoA ⇌ H+ + NADH + 3-Oxodecanoyl-CoA | cytosol | 1.1.1.35 | NP_416843.1 or NP_418288.1 | -
myristoyl-CoA:acetylCoA C-myristoyltransferase | Acetyl-CoA + Myristoyl-CoA ⇌ CoA + 3-Oxopalmitoyl-CoA | cytosol | 2.3.1.16 | NP_415915.1 or NP_416728.1 or NP_416844.1 or NP_417321.2 or YP_026272.1 | -
(S)-3-Hydroxyhexadecanoyl-CoA:NAD+ oxidoreductase | NAD + (S)-3-Hydroxyhexadecanoyl-CoA ⇌ H+ + NADH + 3-Oxopalmitoyl-CoA | cytosol | 1.1.1.35 | NP_416843.1 or NP_418288.1 | -
Decanoyl-CoA:acetyl-CoA C-acyltransferase | Acetyl-CoA + Decanoyl-CoA ⇌ CoA + 3-Oxododecanoyl-CoA | cytosol | 2.3.1.16 | NP_415915.1 or NP_416728.1 or NP_416844.1 or NP_417321.2 or YP_026272.1 | -
(S)-3-Hydroxydodecanoyl-CoA:NAD+ oxidoreductase | NAD + (S)-3-Hydroxydodecanoyl-CoA ⇌ H+ + NADH + 3-Oxododecanoyl-CoA | cytosol | 1.1.1.35 | NP_416843.1 or NP_418288.1 | -
Hexanoyl-CoA:acetyl-CoA C-acyltransferase | Acetyl-CoA + Hexanoyl-CoA ⇌ CoA + 3-Oxooctanoyl-CoA | cytosol | 2.3.1.16 | NP_415915.1 or NP_416728.1 or NP_416844.1 or NP_417321.2 or YP_026272.1 | -
(S)-Hydroxyoctanoyl-CoA:NAD+ oxidoreductase | NAD + (S)-Hydroxyoctanoyl-CoA ⇌ H+ + NADH + 3-Oxooctanoyl-CoA | cytosol | 1.1.1.35 | NP_416843.1 or NP_418288.1 | -
rxn03796 | CoA + Benzoyl acetyl-CoA ⇌ H+ + Acetyl-CoA + Benzoyl-CoA | cytosol | 2.3.1.16 | NP_415915.1 or NP_416728.1 or NP_416844.1 or NP_417321.2 or YP_026272.1 | -
Acyl-CoA:acetyl-CoA C-acyltransferase | Acetyl-CoA + Acyl-CoA ⇌ CoA + 3-Oxoacyl-CoA | cytosol | 2.3.1.16 | NP_415915.1 or NP_416728.1 or NP_416844.1 or NP_417321.2 or YP_026272.1 | -
(3S)-3-Hydroxyacyl-CoA:NAD+ oxidoreductase | NAD + (S)-3-Hydroxyacyl-CoA ⇌ H+ + NADH + 3-Oxoacyl-CoA | cytosol | 1.1.1.35 | NP_416843.1 or NP_418288.1 | -
Lauroyl-CoA:acetyl-CoA C-acyltransferase | Acetyl-CoA + Lauroyl-CoA ⇌ CoA + 3-Oxotetradecanoyl-CoA | cytosol | 2.3.1.16 | NP_415915.1 or NP_416728.1 or NP_416844.1 or NP_417321.2 or YP_026272.1 | -
(S)-3-Hydroxytetradecanoyl-CoA:NAD+ oxidoreductase | H+ + NADH + 3-Oxotetradecanoyl-CoA → NAD + (S)-3-Hydroxytetradecanoyl-CoA | cytosol | 1.1.1.35 | NP_416843.1 or NP_418288.1 | -
(S)-3-Hydroxytetradecanoyl-CoA hydro-lyase | (S)-3-Hydroxytetradecanoyl-CoA ⇌ H2O + (2E)-Tetradecenoyl-CoA | cytosol | 4.2.1.17 | NP_416843.1 or NP_418288.1 | -
Tetradecanoyl-CoA:(acceptor) 2,3-oxidoreductase | H+ + FAD + Myristoyl-CoA ⇌ FADH2 + (2E)-Tetradecenoyl-CoA | cytosol | 1.3.8.8 | NP_414756.2 | -
rxn07681 | Acetyl-CoA + OPC6-CoA ⇌ CoA + 3-Oxo-OPC8-CoA | cytosol | 2.3.1.16 | NP_415915.1 or NP_416728.1 or NP_416844.1 or NP_417321.2 or YP_026272.1 | -
rxn07680 | NAD + 3-Hydroxy-OPC8-CoA ⇌ H+ + NADH + 3-Oxo-OPC8-CoA | cytosol | 1.1.1.35 | NP_416843.1 or NP_418288.1 | -
rxn07685 | Acetyl-CoA + OPC4-CoA ⇌ CoA + 3-Oxo-OPC6-CoA | cytosol | 2.3.1.16 | NP_415915.1 or NP_416728.1 or NP_416844.1 or NP_417321.2 or YP_026272.1 | -
rxn07684 | NAD + 3-Hydroxy-OPC6-CoA ⇌ H+ + NADH + 3-Oxo-OPC6-CoA | cytosol | 1.1.1.35 | NP_416843.1 or NP_418288.1 | -
rxn07689 | Acetyl-CoA + (+)-7-Isojasmonic acid CoA ⇌ CoA + 3-Oxo-OPC4-CoA | cytosol | 2.3.1.16 | NP_415915.1 or NP_416728.1 or NP_416844.1 or NP_417321.2 or YP_026272.1 | -
rxn07688 | NAD + 3-Hydroxy-OPC4-CoA ⇌ H+ + NADH + 3-Oxo-OPC4-CoA | cytosol | 1.1.1.35 | NP_416843.1 or NP_418288.1 | -
rxn07727 | Acetyl-CoA + (4Z,7Z,10Z,13Z,16Z,19Z)-Docosahexaenoyl-CoA ⇌ CoA + (6Z,9Z,12Z,15Z,18Z,21Z)-3-Oxotetracosahexa-6,9,12,15,18,21-enoyl-CoA | cytosol | 2.3.1.16 | NP_415915.1 or NP_416728.1 or NP_416844.1 or NP_417321.2 or YP_026272.1 | -
rxn07726 | NAD + (6Z,9Z,12Z,15Z,18Z,21Z)-3-Hydroxytetracosahexa-6,9,12,15,18,21- enoyl-CoA ⇌ H+ + NADH + (6Z,9Z,12Z,15Z,18Z,21Z)-3-Oxotetracosahexa-6,9,12,15,18,21-enoyl-CoA | cytosol | 1.1.1.35, 1.1.1.211 | NP_416843.1 or NP_418288.1 | -
rxn07743 | Acetyl-CoA + (4Z,7Z,10Z,13Z,16Z)-Docosapentaenoyl-CoA ⇌ CoA + (6Z,9Z,12Z,15Z,18Z)-3-Oxotetracosapenta-6,9,12,15,18-enoyl-CoA | cytosol | 2.3.1.16 | NP_415915.1 or NP_416728.1 or NP_416844.1 or NP_417321.2 or YP_026272.1 | -
rxn07742 | NAD + (6Z,9Z,12Z,15Z,18Z)-3-Hydroxytetracosapenta-6,9,12,15,18-enoyl-CoA ⇌ H+ + NADH + (6Z,9Z,12Z,15Z,18Z)-3-Oxotetracosapenta-6,9,12,15,18-enoyl-CoA | cytosol | 1.1.1.35, 1.1.1.211 | NP_416843.1 or NP_418288.1 | -
7-methyl-3-oxo-6-octenoyl-CoA:acetyl-CoA C-acyltransferase | CoA + 7-Methyl-3-oxo-6-octenoyl-CoA ⇌ Acetyl-CoA + 5-Methylhex-4-enoyl-CoA | cytosol | 2.3.1.16 | NP_415915.1 or NP_416728.1 or NP_416844.1 or NP_417321.2 or YP_026272.1 | -
3-methylcrotonyl-CoA:acetyl-CoA C-acyltransferase | CoA + 5-Methyl-3-oxo-4-hexenoyl-CoA ⇌ H+ + Acetyl-CoA + Dimethylacryloyl-CoA | cytosol | 2.3.1.16 | NP_415915.1 or NP_416728.1 or NP_416844.1 or NP_417321.2 or YP_026272.1 | -
3-Hydroxyisopentyl-CoA hydro-lyase | 3-Hydroxyisovaleryl-CoA ⇌ H2O + H+ + Dimethylacryloyl-CoA | cytosol | 4.2.1.17 | NP_416843.1 or NP_418288.1 | -
Butanoate:CoA ligase (AMP-forming) | ATP + CoA + Butyrate → PPi + H+ + AMP + Butyryl-CoA | cytosol | 6.2.1.2, 6.2.1.3 | NP_414579.4 or NP_416319.1 | -
Palmitate:CoA ligase (AMP-forming) | ATP + CoA + Palmitate → PPi + H+ + AMP + Palmitoyl-CoA | cytosol | 6.2.1.2, 6.2.1.3 | NP_414579.4 or NP_416319.1 | -
Palmitoyl-CoA:oxygen 2-oxidoreductase | H+ + FAD + Palmitoyl-CoA → FADH2 + (2E)-Hexadecenoyl-CoA | cytosol | 1.3.8.8 | NP_414756.2 | -
(S)-3-Hydroxyhexadecanoyl-CoA hydro-lyase | (S)-3-Hydroxyhexadecanoyl-CoA ⇌ H2O + (2E)-Hexadecenoyl-CoA | cytosol | 4.2.1.17 | NP_416843.1 or NP_418288.1 | -
2-Methylpropanoyl-CoA:oxygen 2,3-oxidoreductase | O2 + 2 Isobutyryl-CoA → 2 H2O + 2 Methacrylyl-CoA | cytosol | 1.3.8.1 | - | -
(S)-3-Hydroxyisobutyryl-CoA hydro-lyase | H2O + Methacrylyl-CoA ⇌ (S)-3-Hydroxyisobutyryl-CoA | cytosol | 4.2.1.17 | NP_416843.1 or NP_418288.1 | -
Enoyl-CoA hydratase | H2O + H+ + Methacrylyl-CoA ⇌ 3-Hydroxyisobutyryl-CoA | cytosol | 4.2.1.17 | NP_416843.1 or NP_418288.1 | -
(S)-3-Hydroxybutanoyl-CoA hydro-lyase | (S)-3-Hydroxybutyryl-CoA ⇌ H2O + Crotonyl-CoA | cytosol | 4.2.1.55 | - | -
Butanoyl-CoA:oxygen 2-oxidoreductase | Crotonyl-CoA + FADH2 → H+ + FAD + Butyryl-CoA | cytosol | 1.3.8.1 | - | -
(3R)-3-Hydroxybutanoyl-CoA hydro-lyase | (R)-3-Hydroxybutanoyl-CoA ⇌ H2O + Crotonyl-CoA | cytosol | 4.2.1.55 | - | -
rxn03874 | H2O + H+ + Crotonyl-CoA ⇌ 3-Hydroxybutanoyl-CoA | cytosol | 4.2.1.55 | - | -
3-Hydroxypropionyl-CoA hydro-lyase | 3-Hydroxypropanoyl-CoA ⇌ H2O + Acrylyl-CoA | cytosol | 4.2.1.17 | NP_416843.1 or NP_418288.1 | -
(S)-2-methylbutanoyl-CoA:oxygen 2,3-oxidoreductase | O2 + 2 2-Methylbutyryl-CoA → 2 H2O + 2 Tiglyl-CoA | cytosol | 1.3.8.1 | - | -
(2S,3S)-3-Hydroxy-2-methylbutanoyl-CoA hydro-liase | 2-methyl-3-hydroxy-butyryl-CoA ⇌ H2O + Tiglyl-CoA | cytosol | 4.2.1.17 | NP_416843.1 or NP_418288.1 | -
Enoyl-CoA-hydratase-1 | H2O + H+ + Tiglyl-CoA ⇌ 3-Hydroxy-2-methyl-butyryl-CoA | cytosol | 4.2.1.17 | NP_416843.1 or NP_418288.1 | -
3-cis-Dodecenoyl-CoA delta3-cis-delta2-trans-isomerase | (3Z)-Dodecenoyl-CoA ⇌ H+ + (2E)-Dodecenoyl-CoA | cytosol | 5.3.3.8 | NP_416843.1 or NP_418288.1 | -
Lauroyl-CoA:(acceptor) 2,3-oxidoreductase | H+ + FAD + Lauroyl-CoA ⇌ FADH2 + (2E)-Dodecenoyl-CoA | cytosol | 1.3.8.8 | NP_414756.2 | -
(S)-3-Hydroxydodecanoyl-CoA hydro-lyase | (S)-3-Hydroxydodecanoyl-CoA ⇌ H2O + (2E)-Dodecenoyl-CoA | cytosol | 4.2.1.17 | NP_416843.1 or NP_418288.1 | -
(S)-Hydroxydecanoyl-CoA hydro-lyase | (S)-Hydroxydecanoyl-CoA ⇌ H2O + (2E)-Decenoyl-CoA | cytosol | 4.2.1.17 | NP_416843.1 or NP_418288.1 | -
Decanoyl-CoA:(acceptor) 2,3-oxidoreductase | H+ + FAD + Decanoyl-CoA ⇌ FADH2 + (2E)-Decenoyl-CoA | cytosol | 1.3.8.8 | NP_414756.2 | -
(S)-Hydroxyoctanoyl-CoA hydro-lyase | (S)-Hydroxyoctanoyl-CoA ⇌ H2O + (2E)-Octenoyl-CoA | cytosol | 4.2.1.17 | NP_416843.1 or NP_418288.1 | -
Octanoyl-CoA:oxygen 2-oxidoreductase | H+ + FAD + Octanoyl-CoA ⇌ FADH2 + (2E)-Octenoyl-CoA | cytosol | 1.3.8.8 | NP_414756.2 | -
(S)-Hydroxyhexanoyl-CoA hydro-lyase | (S)-Hydroxyhexanoyl-CoA ⇌ H2O + (2E)-Hexenoyl-CoA | cytosol | 4.2.1.17 | NP_416843.1 or NP_418288.1 | -
Hexanoyl-CoA:(acceptor) 2,3-oxidoreductase | H+ + FAD + Hexanoyl-CoA ⇌ FADH2 + (2E)-Hexenoyl-CoA | cytosol | 1.3.8.8 | NP_414756.2 | -
cis,cis-3,6-Dodecadienoyl-CoA delta3-cis-delta2-trans-isomerase | cis,cis-3,6-Dodecadienoyl-CoA ⇌ trans,cis-Lauro-2,6-dienoyl-CoA | cytosol | 5.3.3.8 | NP_416843.1 or NP_418288.1 | -
3alpha,7alpha,24-trihydroxy-5beta-cholestanoyl-CoA:NAD+ oxidoreductase | NAD + 3alpha,7alpha,24-Trihydroxy-5beta-cholestanoyl-CoA ⇌ H+ + NADH + 3alpha,7alpha-Dihydroxy-5beta-24-oxocholestanoyl-CoA | cytosol | 1.1.1.35 | NP_416843.1 or NP_418288.1 | -
acetyl-CoA C-acyltransferase, putative / 3-ketoacyl-CoA thiolase, putative | CoA + 3alpha,7alpha-Dihydroxy-5beta-24-oxocholestanoyl-CoA → Propionyl-CoA + Chenodeoxyglycocholoyl-CoA | cytosol | 2.3.1.16 | NP_415915.1 or NP_416728.1 or NP_416844.1 or NP_417321.2 or YP_026272.1 | -
3alpha,7alpha,12alpha,24-tetrahydroxy-5beta-cholestanoyl-CoA:NAD+ oxidoreductase | NAD + 3alpha,7alpha,12alpha,24-Tetrahydroxy-5beta-cholestanoyl-CoA ⇌ H+ + NADH + 3alpha,7alpha,12alpha-Trihydroxy-5beta-24-oxocholestanoyl-CoA | cytosol | 1.1.1.35 | NP_416843.1 or NP_418288.1 | -
3alpha,7alpha,12alpha,24-tetrahydroxy-5beta-cholestanoyl-CoA:NAD+ oxidoreductase | NAD + (24R,25R)-3alpha,7alpha,12alpha,24-Tetrahydroxy-5beta-cholestan-26- oyl-CoA ⇌ H+ + NADH + 3alpha,7alpha,12alpha-Trihydroxy-5beta-24-oxocholestanoyl-CoA | cytosol | 1.1.1.35 | NP_416843.1 or NP_418288.1 | -
(3S)-3-Hydroxyacyl-CoA:NAD+ oxidoreductase | NAD + (Hydroxymethylphenyl)succinyl-CoA ⇌ H+ + NADH + Benzoylsuccinyl-CoA | cytosol | 1.1.1.35 | NP_416843.1 or NP_418288.1 | -
cis-2-Methyl-5-isopropylhexa-2,5-dienoyl-CoA hydro-lyase | H2O + cis-2-Methyl-5-isopropylhexa-2,5-dienoyl-CoA ⇌ 3-Hydroxy-2,6-dimethyl-5-methylene-heptanoyl-CoA | cytosol | 4.2.1.17 | NP_416843.1 or NP_418288.1 | -
trans-2-Methyl-5-isopropylhexa-2,5-dienoyl-CoA hydro-lyase | H2O + trans-2-Methyl-5-isopropylhexa-2,5-dienoyl-CoA ⇌ 3-Hydroxy-2,6-dimethyl-5-methylene-heptanoyl-CoA | cytosol | 4.2.1.17 | NP_416843.1 or NP_418288.1 | -
(S)-3-hydroxyacyl-CoA:NAD+ oxidoreductase | H+ + NADH + 3-Oxoadipyl-CoA → NAD + (3S)-3-Hydroxyadipyl-CoA | cytosol | 1.1.1.35 | NP_416843.1 or NP_418288.1 | -
(3S)-3-hydroxyacyl-CoA hydro-lyase | H2O + 5-Carboxy-2-pentenoyl-CoA ⇌ H+ + (3S)-3-Hydroxyadipyl-CoA | cytosol | 4.2.1.17 | NP_416843.1 or NP_418288.1 | -
FACOAL140(ISO) | ATP + CoA + fa1 → PPi + AMP + fa1coa | cytosol | 6.2.1.2, 6.2.1.3 | NP_414579.4 or NP_416319.1 | -
FACOAL150(anteiso) | ATP + CoA + fa4 → PPi + AMP + fa4coa | cytosol | 6.2.1.2, 6.2.1.3 | NP_414579.4 or NP_416319.1 | -
FACOAL150(ISO) | ATP + CoA + fa3 → PPi + AMP + fa3coa | cytosol | 6.2.1.2, 6.2.1.3 | NP_414579.4 or NP_416319.1 | -
FACOAL160(ISO) | ATP + CoA + fa6 → PPi + AMP + fa6coa | cytosol | 6.2.1.2, 6.2.1.3 | NP_414579.4 or NP_416319.1 | -
FACOAL170(anteiso) | ATP + CoA + fa12 → PPi + AMP + fa12coa | cytosol | 6.2.1.2, 6.2.1.3 | NP_414579.4 or NP_416319.1 | -
FACOAL170(ISO) | ATP + CoA + fa11 → PPi + AMP + fa11coa | cytosol | 6.2.1.2, 6.2.1.3 | NP_414579.4 or NP_416319.1 | -
acyl-coenzyme A ligase | ATP + CoA + Myristic acid → PPi + H+ + AMP + Myristoyl-CoA | cytosol | 6.2.1.2, 6.2.1.3 | NP_414579.4 or NP_416319.1 | -
(3S)-3-Hydroxyacyl-CoA hydro-lyase | (S)-3-Hydroxyacyl-CoA ⇌ H2O + trans-2-Enoyl-CoA | cytosol | 4.2.1.17 | NP_416843.1 or NP_418288.1 | -
(3R)-3-Hydroxyacyl-CoA hydro-lyase | (R)-3-Hydroxyacyl-CoA ⇌ H2O + cis-2,3-Dehydroacyl-CoA | cytosol | 4.2.1.17 | NP_416843.1 or NP_418288.1 | -
rxn07679 | 3-Hydroxy-OPC8-CoA ⇌ H2O + trans-2-Enoyl-OPC8-CoA | cytosol | 4.2.1.17 | NP_416843.1 or NP_418288.1 | -
rxn07683 | 3-Hydroxy-OPC6-CoA ⇌ H2O + trans-2-Enoyl-OPC6-CoA | cytosol | 4.2.1.17 | NP_416843.1 or NP_418288.1 | -
rxn07687 | 3-Hydroxy-OPC4-CoA ⇌ H2O + trans-2-Enoyl-OPC4-CoA | cytosol | 4.2.1.17 | NP_416843.1 or NP_418288.1 | -
3-hydroxy-5-methylhex-4-enoyl-CoA hydro-lyase | H2O + (2E)-5-Methylhexa-2,4-dienoyl-CoA ⇌ 3-Hydroxy-5-methylhex-4-enoyl-CoA | cytosol | 4.2.1.17 | NP_416843.1 or NP_418288.1 | -
3-hydroxy-5-methylhex-4-enoyl-CoA:NAD+ oxidoreductase | NAD + 3-Hydroxy-5-methylhex-4-enoyl-CoA ⇌ H+ + NADH + 5-Methyl-3-oxo-4-hexenoyl-CoA | cytosol | 1.1.1.35 | NP_416843.1 or NP_418288.1 | -
3-hydroxyacyl-CoA dehydratase (3-hydroxyoctadecanoyl-CoA) | (S)-3-Hydroxyoctadecanoyl-CoA ⇌ H2O + (2E)-Octadecenoyl-CoA | cytosol | 4.2.1.17 | NP_416843.1 or NP_418288.1 | -
fatty-acid-CoA ligase (decanoate transport via vectoral Co-A coupling) | ATP [cytosol] + CoA [cytosol] + H+ [extracellular space] + Decanoate [extracellular space] → PPi [cytosol] + 2 H+ [cytosol] + AMP [cytosol] + Decanoyl-CoA [cytosol] | several | 6.2.1.2, 6.2.1.3 | NP_414579.4 or NP_416319.1 | -
fatty-acid-CoA ligase (dodecanoate transport via vectoral Co-A coupling) | ATP [cytosol] + CoA [cytosol] + H+ [extracellular space] + ddca [extracellular space] → PPi [cytosol] + 2 H+ [cytosol] + AMP [cytosol] + Lauroyl-CoA [cytosol] | several | 6.2.1.2, 6.2.1.3 | NP_414579.4 or NP_416319.1 | -
fatty-acid-CoA ligase (tetradecanoate transport via vectoral Co-A coupling) | ATP [cytosol] + CoA [cytosol] + H+ [extracellular space] + Myristic acid [extracellular space] → PPi [cytosol] + 2 H+ [cytosol] + AMP [cytosol] + Myristoyl-CoA [cytosol] | several | 6.2.1.2, 6.2.1.3 | NP_414579.4 or NP_416319.1 | -
fatty-acid-CoA ligase (tetradecenoate transport via vectoral Co-A coupling) | ATP [cytosol] + CoA [cytosol] + H+ [extracellular space] + tetradecenoate [extracellular space] → PPi [cytosol] + H+ [cytosol] + AMP [cytosol] + Tetradecenoyl-CoA [cytosol] | several | 6.2.1.2, 6.2.1.3 | NP_414579.4 or NP_416319.1 | -
tetradecenoyl-coa cis-trans isomerization | Tetradecenoyl-CoA → H+ + (2E)-Tetradecenoyl-CoA | cytosol | 5.3.3.8 | NP_416843.1 or NP_418288.1 | -
fatty-acid-CoA ligase (hexadecanoate transport via vectoral Co-A coupling) | ATP [cytosol] + CoA [cytosol] + H+ [extracellular space] + Palmitate [extracellular space] → PPi [cytosol] + 2 H+ [cytosol] + AMP [cytosol] + Palmitoyl-CoA [cytosol] | several | 6.2.1.2, 6.2.1.3 | NP_414579.4 or NP_416319.1 | -
fatty-acid-CoA ligase (hexadecenoate transport via vectoral Co-A coupling) | ATP [cytosol] + CoA [cytosol] + H+ [extracellular space] + hexadecenoate [extracellular space] → PPi [cytosol] + H+ [cytosol] + AMP [cytosol] + Hexadecenoyl-CoA [cytosol] | several | 6.2.1.2, 6.2.1.3 | NP_414579.4 or NP_416319.1 | -
hexadecenoyl-coa cis-trans isomerization | Hexadecenoyl-CoA → H+ + (2E)-Hexadecenoyl-CoA | cytosol | 5.3.3.8 | NP_416843.1 or NP_418288.1 | -
fatty-acid-CoA ligase (octadecanoate transport via vectoral Co-A coupling) | ATP [cytosol] + CoA [cytosol] + H+ [extracellular space] + ocdca [extracellular space] → PPi [cytosol] + 2 H+ [cytosol] + AMP [cytosol] + strcoa [cytosol] | several | 6.2.1.2, 6.2.1.3 | NP_414579.4 or NP_416319.1 | -
fatty-acid-CoA ligase (octadecenoate transport via vectoral Co-A coupling) | ATP [cytosol] + CoA [cytosol] + H+ [extracellular space] + octadecenoate [extracellular space] → PPi [cytosol] + H+ [cytosol] + AMP [cytosol] + Octadecenoyl-CoA [cytosol] | several | 6.2.1.2, 6.2.1.3 | NP_414579.4 or NP_416319.1 | -
Octadecenoyl-coa cis-trans isomerization | Octadecenoyl-CoA → (2E)-Octadecenoyl-CoA | cytosol | 5.3.3.8 | NP_416843.1 or NP_418288.1 | -
fatty-acid-CoA ligase (hexanoate transport via vectoral Co-A coupling) | ATP [cytosol] + CoA [cytosol] + H+ [extracellular space] + Hexanoate [extracellular space] → PPi [cytosol] + 2 H+ [cytosol] + AMP [cytosol] + Hexanoyl-CoA [cytosol] | several | 6.2.1.2, 6.2.1.3 | NP_414579.4 or NP_416319.1 | -
fatty-acid-CoA ligase (octanoate transport via vectoral Co-A coupling) | ATP [cytosol] + CoA [cytosol] + H+ [extracellular space] + octanoate [extracellular space] → PPi [cytosol] + 2 H+ [cytosol] + AMP [cytosol] + Octanoyl-CoA [cytosol] | several | 6.2.1.2, 6.2.1.3 | NP_414579.4 or NP_416319.1 | -
3-hydroxyacyl-CoA dehydrogenase (3-oxooctadecanoyl-CoA) | NAD + (S)-3-Hydroxyoctadecanoyl-CoA → H+ + NADH + 3-Oxostearoyl-CoA | cytosol | 1.1.1.35 | NP_416843.1 or NP_418288.1 | -
3-ketoacyl-CoA thiolase | CoA + 3-Oxostearoyl-CoA → H+ + Acetyl-CoA + Palmitoyl-CoA | cytosol | 2.3.1.16 | NP_415915.1 or NP_416728.1 or NP_416844.1 or NP_417321.2 or YP_026272.1 | -
octanoyl-CoA ligase | ATP + CoA + octanoate → PPi + H+ + AMP + Octanoyl-CoA | cytosol | 6.2.1.2, 6.2.1.3 | NP_414579.4 or NP_416319.1 | -
fatty-acid--CoA ligase (octadecynoate) | ATP + CoA + octadecynoate → PPi + AMP + Octadecynoyl-CoA | cytosol | 6.2.1.2, 6.2.1.3 | NP_414579.4 or NP_416319.1 | -
acyl-coenzyme A ligase | ATP + CoA + ocdca → PPi + H+ + AMP + strcoa | cytosol | 6.2.1.2, 6.2.1.3 | NP_414579.4 or NP_416319.1 | -
acyl-coenzyme A ligase | ATP + CoA + ddca → PPi + H+ + AMP + Lauroyl-CoA | cytosol | 6.2.1.2, 6.2.1.3 | NP_414579.4 or NP_416319.1 | -
fatty-acid--CoA ligase (decanoate), peroxisomal | ATP + CoA + Decanoate → PPi + H+ + AMP + Decanoyl-CoA | cytosol | 6.2.1.2, 6.2.1.3 | NP_414579.4 or NP_416319.1 | -
fatty-acid--CoA ligase (Iso-C16:1) | ATP + CoA + Fatty acid (Iso-C16:1) ⇌ PPi + H+ + AMP + Iso-C16:1 CoA | cytosol | 6.2.1.2, 6.2.1.3 | NP_414579.4 or NP_416319.1 | -
fatty-acid--CoA ligase (anteiso-C17:1) | ATP + CoA + Fatty acid (Anteiso-C17:1) ⇌ PPi + H+ + AMP + Anteiso-C17:1 CoA | cytosol | 6.2.1.2, 6.2.1.3 | NP_414579.4 or NP_416319.1 | -
fatty-acid--CoA ligase (Iso-C17:1) | ATP + CoA + Fatty acid (Iso-C17:1) ⇌ PPi + H+ + AMP + Iso-C17:1 CoA | cytosol | 6.2.1.2, 6.2.1.3 | NP_414579.4 or NP_416319.1 | -
fatty-acid--CoA ligase (Iso-C14:0) | ATP + CoA + fa1 → PPi + AMP + Iso-C14:0 CoA | cytosol | 6.2.1.2, 6.2.1.3 | NP_414579.4 or NP_416319.1 | -
fatty-acid--CoA ligase (anteiso-C15:0) | ATP + CoA + fa4 → PPi + AMP + Anteiso-C15:0 CoA | cytosol | 6.2.1.2, 6.2.1.3 | NP_414579.4 or NP_416319.1 | -
fatty-acid--CoA ligase (Iso-C15:0) | ATP + CoA + fa3 → PPi + AMP + Iso-C15:0 CoA | cytosol | 6.2.1.2, 6.2.1.3 | NP_414579.4 or NP_416319.1 | -
fatty-acid--CoA ligase (Iso-C16:0) | ATP + CoA + fa6 → PPi + AMP + Iso-C16:0 CoA | cytosol | 6.2.1.2, 6.2.1.3 | NP_414579.4 or NP_416319.1 | -
fatty-acid--CoA ligase (Iso-C17:0) | ATP + CoA + fa11 → PPi + AMP + Iso-C17:0 CoA | cytosol | 6.2.1.2, 6.2.1.3 | NP_414579.4 or NP_416319.1 | -
acyl coa transferase (c18:1(c9)) | ATP + CoA + Oleate → PPi + H+ + AMP + cis-octadec-9-enoyl-coa | cytosol | 6.2.1.2, 6.2.1.3 | NP_414579.4 or NP_416319.1 | -
3-Hydroxy-2-methylpropanoate:NAD+ oxidoreductase | NAD + (2R)-3-hydroxy-2-methylpropanoate ⇌ H+ + NADH + (2S)-2-methyl-3-oxopropanoate | cytosol | 1.1.1.35 | NP_416843.1 or NP_418288.1 | -

Subsystem: oleate beta-oxidation